Pentose phosphate pathway in Bifidobacterium bifidum NCIMB 41171
Subsystem of AGORA2 Bifidobacterium bifidum NCIMB 41171, a genome-scale metabolic model of Bifidobacterium bifidum NCIMB 41171, version 2.01. It holds 15 reactions and 10 genes.

reaction | equation | compartment | EC | gene rule | PMID
FBA3: Sedoheptulose 1,7-bisphosphate D-glyceraldehyde-3-phosphate-lyase | Sedoheptulose 1,7-bisphosphate ⇌ Dihydroxyacetone phosphate + D-Erythrose 4-phosphate | cytosol | 4.1.2.13 | 398513.5.peg.822 | -
TALA: Transaldolase | Glyceraldehyde 3-phosphate + Sedoheptulose 7-phosphate ⇌ D-Erythrose 4-phosphate + D-Fructose 6-phosphate | cytosol | 2.2.1.2 | 398513.5.452_41.peg | -
TKT2: Transketolase | D-Erythrose 4-phosphate + D-xylulose 5-phosphate(2-) ⇌ D-Fructose 6-phosphate + Glyceraldehyde 3-phosphate | cytosol | 2.2.1.1 | 398513.5.451_42.peg | -
TKT1: Transketolase | alpha-D-Ribose 5-phosphate + D-xylulose 5-phosphate(2-) ⇌ Glyceraldehyde 3-phosphate + Sedoheptulose 7-phosphate | cytosol | 2.2.1.1 | 398513.5.451_42.peg | -
G6PBDH: beta-D-Glucose-6-phosphateNADP+ 1-oxoreductase | beta-D-glucose 6-phosphate + NADP+ ⇌ 6-phospho-D-glucono-1,5-lactone + H+ + NADPH | cytosol | 1.1.1.49 | 398513.5.1571_46.peg | -
PGL: 6-Phosphogluconolactonase | 6-phospho-D-glucono-1,5-lactone + H2O → 6-Phospho-D-gluconate + H+ | cytosol | 3.1.1.31 | 398513.5.1573_31.peg | -
GND: Phosphogluconate Dehydrogenase | 6-Phospho-D-gluconate + NADP+ → CO2 + NADPH + D-ribulose 5-phosphate(2-) | cytosol | 1.1.1.351, 1.1.1.44 | 398513.5.1574_18.peg | -
RPE: Ribulose 5-Phosphate 3-Epimerase | D-ribulose 5-phosphate(2-) ⇌ D-xylulose 5-phosphate(2-) | cytosol | 5.1.3.1 | 398513.5.peg.422 | -
XU5PG3PL: D-Xylulose 5-phosphate D-glyceraldehyde-3-phosphate-lyase | phosphate + D-xylulose 5-phosphate(2-) → Acetyl phosphate + Glyceraldehyde 3-phosphate + H2O | cytosol | 4.1.2.22 | - | -
RPI: Ribose-5-Phosphate Isomerase | alpha-D-Ribose 5-phosphate ⇌ D-ribulose 5-phosphate(2-) | cytosol | 5.3.1.6 | 398513.5.1554_39.peg | -
G6PDH2: glucose 6-phosphate dehydrogenase | D-Glucose 6-phosphate + NADP+ → 6-phospho-D-glucono-1,5-lactone + H+ + NADPH | cytosol | - | 398513.5.1571_46.peg | -
RBK: Ribokinase | ATP + D-ribose → ADP + H+ + alpha-D-Ribose 5-phosphate | cytosol | 2.7.1.15 | - | -
PRPPS: Phosphoribosylpyrophosphate Synthetase | ATP + alpha-D-Ribose 5-phosphate ⇌ AMP + H+ + 5-Phospho-alpha-D-ribose 1-diphosphate | cytosol | 2.7.6.1 | 398513.5.peg.550 or 398513.5.peg.937 | -
RBK_L1: L-ribulokinase (L-ribulose) | ATP + L-Ribulose → ADP + H+ + L-Ribulose 5-phosphate | cytosol | 2.7.1.16 | - | -
XYLK: Xylulokinase | ATP + D-xylulose → ADP + H+ + D-xylulose 5-phosphate(2-) | cytosol | 2.7.1.17 | - | -